One subsystem of AGORA2 Cronobacter sakazakii 2151, a genome-scale metabolic model of Cronobacter sakazakii 2151, version 2.01: 22 reactions and 20 genes.

1. 1-deoxy-D-xylulose 5-phosphate synthase, EC 4.1.3.37
   Glyceraldehyde 3-phosphate + H+ + Pyruvate => CO2 + 1-deoxy-D-xylulose 5-phosphate  (cytosol)
   Genes: 1159489.3.1413.peg

2. 1-deoxy-D-xylulose reductoisomerase, reversible, EC 1.1.1.267
   1-deoxy-D-xylulose 5-phosphate + H+ + NADPH <=> 2-C-methyl-D-erythritol 4-phosphate + NADP+  (cytosol)
   Genes: UOI_RS0106180 or WP_004386135.1

3. 2-C-methyl-D-erythritol 4-phosphate cytidylyltransferase, EC 2.7.7.60
   2-C-methyl-D-erythritol 4-phosphate + CTP + H+ => 4-(cytidine 5-diphospho)-2-C-methyl-D-erythritol + Diphosphate  (cytosol)
   Genes: UOI_RS0117465 or WP_004387923.1

4. 4-(cytidine 5-diphospho)-2-C-methyl-D-erythritol kinase, EC 2.7.1.148
   4-(cytidine 5-diphospho)-2-C-methyl-D-erythritol + ATP => 2-phospho-4-(cytidine 5-diphospho)-2-C-methyl-D-erythritol + ADP + H+  (cytosol)
   Genes: UOI_RS0113225

5. 2-C-methyl-D-erythritol 2,4-cyclodiphosphate synthase, EC 4.6.1.12
   2-phospho-4-(cytidine 5-diphospho)-2-C-methyl-D-erythritol => 2-C-methyl-D-erythritol 2,4-cyclodiphosphate + CMP  (cytosol)
   Genes: UOI_RS0117460 or ispF [WP_007851809.1]

6. 2C-methyl-D-erythritol 2,4 cyclodiphosphate dehydratase, EC 1.17.7.1
   2-C-methyl-D-erythritol 2,4-cyclodiphosphate + NADH => 1-hydroxy-2-methyl-2-(E)-butenyl 4-diphosphate + H2O + NAD+  (cytosol)
   Genes: UOI_RS0116450

7. 1-hydroxy-2-methyl-2-(E)-butenyl 4-diphosphate reductase (dmpp), EC 1.17.1.2
   1-hydroxy-2-methyl-2-(E)-butenyl 4-diphosphate + H+ + NADH => Dimethylallyl diphosphate + H2O + NAD+  (cytosol)
   Genes: UOI_RS0105530 or WP_004386254.1

8. Dimethylallyl-diphosphate:aspulvinone-E dimethylallyltransferase
   Aspulvinone E + 2 Dimethylallyl diphosphate <=> Aspulvinone H + 2 Diphosphate  (cytosol)
   Genes: UOI_RS0100350

9. 4-hydroxy-3-methylbut-2-enyl diphosphate reductase (NADP), reversible, EC 1.17.1.2
   1-hydroxy-2-methyl-2-(E)-butenyl 4-diphosphate + H+ + NADPH <=> Dimethylallyl diphosphate + H2O + NADP+  (cytosol)
   Genes: WP_004386254.1 or UOI_RS0105530

10. dimethylallyl-diphosphate:leachianone-G 2-dimethylallyltransferase
   Dimethylallyl diphosphate + Leachianone G <=> Diphosphate + Sophoraflavanone G  (cytosol)
   Genes: UOI_RS0119130

11. dimethylallyl-diphosphate:naringenin 8-dimethylallyltransferase
   Dimethylallyl diphosphate + Naringenin <=> Flavaprenin + Diphosphate  (cytosol)
   Genes: UOI_RS0103190 or WP_004385734.1

12. 1-hydroxy-2-methyl-2-(E)-butenyl 4-diphosphate reductase (ipdp), EC 1.17.1.2
   1-hydroxy-2-methyl-2-(E)-butenyl 4-diphosphate + H+ + NADH => H2O + Isopentenyl diphosphate + NAD+  (cytosol)
   Genes: UOI_RS0105530 or WP_004386254.1

13. geranylgeranyltranstransferase, EC 2.5.1.81
   2-trans,6-trans,10-trans-geranylgeranyl diphosphate(3-) + Isopentenyl diphosphate => all-trans-Pentaprenyl diphosphate + Diphosphate  (cytosol)
   Genes: UOI_RS0104310 or WP_071602564.1

14. trans-pentaprenyltranstransferase, EC 2.5.1.90
   Isopentenyl diphosphate + all-trans-Pentaprenyl diphosphate => all-trans-Hexaprenyl diphosphate + Diphosphate  (cytosol)
   Genes: WP_071602564.1 or UOI_RS0104310

15. trans-hexaprenyltranstransferase, EC 2.5.1.30
   all-trans-Hexaprenyl diphosphate + Isopentenyl diphosphate => all-trans-Heptaprenyl diphosphate + Diphosphate  (cytosol)
   Genes: UOI_RS0104310 or WP_071602564.1

16. all-trans-Heptaprenyltransferase, EC 2.5.1.90
   all-trans-Heptaprenyl diphosphate + Isopentenyl diphosphate => all-trans-Octaprenyl diphosphate + Diphosphate  (cytosol)
   Genes: WP_071602564.1 or UOI_RS0104310

17. isopentenyl-diphosphateNAD(P)+ oxidoreductase, EC 1.17.1.2
   1-hydroxy-2-methyl-2-(E)-butenyl 4-diphosphate + H+ + NADPH => H2O + Isopentenyl diphosphate + NADP+  (cytosol)
   Genes: WP_004386254.1 or UOI_RS0105530

18. geranylgeranyltransferase, EC 2.5.1.32
   2 2-trans,6-trans,10-trans-geranylgeranyl diphosphate(3-) <=> Prephytoene diphosphate + Diphosphate  (cytosol)
   Genes: WP_015386345.1 or UOI_RS0118425

19. geranylgeranyltransferase, EC 2.5.1.32
   Prephytoene diphosphate <=> Phytoene + Diphosphate  (cytosol)
   Genes: WP_015386345.1 or UOI_RS0118425

20. geranylgeranyltransferase, EC 2.5.1.32
   Prephytoene diphosphate <=> 15-cis-Phytoene + Diphosphate  (cytosol)
   Genes: WP_015386345.1 or UOI_RS0118425

21. S-prenyl-L-cysteine:oxygen oxidoreductase
   H2O + O2 + Prenyl-L-cysteine => L-cysteine + Hydrogen peroxide + Prenal  (cytosol)
   Genes: WP_004387565.1

22. solanesyl-diphosphate:4-hydroxybenzoate nonaprenyltransferase
   4-hydroxybenzoate + all-trans-Nonaprenyl diphosphate; solanesyl diphosphate <=> Nonaprenyl-4-hydroxybenzoate + Diphosphate  (cytosol)
   Genes: UOI_RS0100350

Genes: UOI_RS0113225, UOI_RS0100350, UOI_RS0105530, WP_004386254.1, UOI_RS0106180, WP_004386135.1, 1159489.3.1413.peg, WP_015386345.1, UOI_RS0118425, UOI_RS0104310, WP_071602564.1, UOI_RS0119130, UOI_RS0116450, UOI_RS0117460, ispF, UOI_RS0117465, WP_004387923.1, UOI_RS0103190, WP_004385734.1, WP_004387565.1

Subsystem: Terpenoid backbone biosynthesis